# Cardiolipin Biosynthesis CL(a-13:0/a-13:0/16:0/i-18:0) (SMP0348323)

Organism: Homo sapiens
Category: Metabolite Pathway / Metabolic

## Summary
Cardiolipin (CL) is an important component of the inner mitochondrial membrane where it constitutes about 20% of the total lipid composition. It is essential for the optimal function of numerous enzymes that are involved in mitochondrial energy metabolism (Wikipedia). Cardiolipin biosynthesis occurs mainly in the mitochondria, but there also exists an alternative synthesis route for CDP-diacylglycerol that takes place in the endoplasmic reticulum. This second route may supplement this pathway. All membrane-localized enzymes are coloured dark green in the image. First, dihydroxyacetone phosphate (or glycerone phosphate) from glycolysis is used by the cytosolic enzyme glycerol-3-phosphate dehydrogenase [NAD(+)] to synthesize sn-glycerol 3-phosphate. Second, the mitochondrial outer membrane enzyme glycerol-3-phosphate acyltransferase esterifies an acyl-group to the sn-1 position of sn-glycerol 3-phosphate to form 1-acyl-sn-glycerol 3-phosphate (lysophosphatidic acid or LPA). Third, the enzyme 1-acyl-sn-glycerol-3-phosphate acyltransferase converts LPA into phosphatidic acid (PA or 1,2-diacyl-sn-glycerol 3-phosphate) by esterifying an acyl-group to the sn-2 position of the glycerol backbone. PA is then transferred to the inner mitochondrial membrane to continue cardiolipin synthesis. Fourth, magnesium-dependent phosphatidate cytidylyltransferase catalyzes the conversion of PA into CDP-diacylglycerol. Fifth, CDP-diacylglycerol--glycerol-3-phosphate 3-phosphatidyltransferase synthesizes phosphatidylglycerophosphate (PGP). Sixth, phosphatidylglycerophosphatase and protein-tyrosine phosphatase dephosphorylates PGP to form phosphatidylglycerol (PG). Last, cardiolipin synthase catalyzes the synthesis of cardiolipin by transferring a phosphatidyl group from a second CDP-diacylglycerol to PG. It requires a divalent metal cation cofactor.

## Reactions among these elements
1. Dihydroxyacetone phosphate + NADH => Glycerol 3-phosphate + NAD; enzyme: Glycerol-3-phosphate dehydrogenase [NAD(+)], cytoplasmic (GPD1)
2. Anteisotridecanoyl-CoA + Glycerol 3-phosphate => Coenzyme A + LysoPA(a-13:0/0:0); enzyme: Glycerol-3-phosphate acyltransferase (GPAM)
3. LysoPA(a-13:0/0:0) + Anteisotridecanoyl-CoA => PA(a-13:0/a-13:0) + Coenzyme A; enzyme: 1-Acyl-sn-glycerol-3-phosphate acyltransferase epsilon (AGPAT5)
4. Cytidine triphosphate + PA(a-13:0/a-13:0) => Pyrophosphate + CDP-DG(a-13:0/a-13:0); enzyme: Phosphatidate cytidylyltransferase 2 (CDS2)
5. CDP-DG(a-13:0/a-13:0) + Glycerol 3-phosphate => PGP(a-13:0/a-13:0) + Cytidine monophosphate; enzyme: CDP-diacylglycerol--glycerol-3-phosphate 3-phosphatidyltransferase, mitochondrial (PGS1)

## Proteins
Glycerol-3-phosphate dehydrogenase [NAD(+)], cytoplasmic (GPD1, P21695); 1-Acyl-sn-glycerol-3-phosphate acyltransferase epsilon (AGPAT5, Q9NUQ2); Phosphatidate cytidylyltransferase 2 (CDS2, O95674); CDP-diacylglycerol--glycerol-3-phosphate 3-phosphatidyltransferase, mitochondrial (PGS1, Q32NB8); Phosphatidylglycerophosphatase and protein-tyrosine phosphatase 1 (PTPMT1, Q8WUK0); Cardiolipin synthase (CRLS1, Q9UJA2); Glycerol-3-phosphate acyltransferase

## Genes in the diagram
GPAM

## Metabolites
Anteisotridecanoyl-CoA; CDP-DG(a-13:0/a-13:0); Coenzyme A; Cytidine monophosphate; Cytidine triphosphate; Dihydroxyacetone phosphate; Glycerol 3-phosphate; Hydrogen Ion; LysoPA(a-13:0/0:0); NAD; NADH; PA(a-13:0/a-13:0); PG(16:0/16:0); PGP(a-13:0/a-13:0); Phosphate; Pyrophosphate; Water

## References
PMID 16678169, PMID 21173190, PMID 22409430, PMID 18238778, PMID 24549054, PMID 7772607, PMID 14702039, PMID 17974005